Pathway: Metabolic pathways - Phocoena phocoena (harbor porpoise) (part 8 of 13)
KEGG pathway pphc01100
Organism: Phocoena phocoena (harbor porpoise) (Eukaryotes > Animals > Mammals > Artiodactyla)
Projected from a reference pathway through KEGG orthologs, so not all of it need apply to this organism.
Only part of this genome's gene assignments is listed here.

## Further reactions
Phosphatidylcholine <=> Phosphatidate. Phosphatidylcholine + H2O <=> Phosphatidate + Choline (R01310, EC 3.1.4.4). Catalysed by phospholipase D1/2: PLD1 (136122919), PLD2 (136138663); phospholipase D3/4: PLD4 (136117896), PLD3 (136140376).
Phosphatidylcholine <=> Phosphatidylserine. Phosphatidylcholine + L-Serine <=> Phosphatidylserine + Choline (R07377). Catalysed by phosphatidylserine synthase 1: PTDSS1 (136136974).
(9Z,12Z,15Z)-Octadecatrienoic acid <=> Phosphatidylcholine. Phosphatidylcholine + H2O <=> 2-Acyl-sn-glycero-3-phosphocholine + (9Z,12Z,15Z)-Octadecatrienoic acid (R07860, EC 3.1.1.32). Catalysed by HRAS-like suppressor 3: 136126724.
Phenylpyruvate <=> 2-Hydroxy-3-phenylpropenoate (R01378, EC 5.3.2.1). Catalysed by phenylpyruvate tautomerase: MIF (136132702).
L-Phenylalanine <=> Phenylpyruvate. L-Phenylalanine + H2O + Oxygen <=> Phenylpyruvate + Ammonia + Hydrogen peroxide (R00689, EC 1.4.3.2). Catalysed by L-amino-acid oxidase: 136125615, IL4I1.
Phenylacetic acid <=> Phenylacetaldehyde. Phenylacetaldehyde + NAD+ + H2O <=> Phenylacetic acid + NADH + H+ (R02536, EC 1.2.1.5). Catalysed by aldehyde dehydrogenase (NAD(P)+): 136127060, ALDH3B1, ALDH3A1.
Phenylacetic acid <=> Phenylacetaldehyde. Phenylacetaldehyde + NADP+ + H2O <=> Phenylacetic acid + NADPH + H+ (R02537, EC 1.2.1.5). Catalysed by aldehyde dehydrogenase (NAD(P)+): 136127060, ALDH3B1, ALDH3A1.
3-Fumarylpyruvate <=> Fumarate + Pyruvate. 3-Fumarylpyruvate + H2O <=> Fumarate + Pyruvate (R01085, EC 3.7.1.5). Catalysed by acylpyruvate hydrolase: FAHD1 (136135476).
Gentisate aldehyde <=> 2,5-Dihydroxybenzoate. 2,5-Dihydroxybenzoate + Hydrogen peroxide <=> Gentisate aldehyde + Oxygen + H2O (R02657, EC 1.2.3.1). Catalysed by aldehyde oxidase: AOX1.
L-Phenylalanine <=> Phenethylamine. L-Phenylalanine <=> Phenethylamine + CO2 (R00699, EC 4.1.1.28). Catalysed by aromatic-L-amino-acid/L-tryptophan decarboxylase: DDC.
L-Phenylalanine <=> L-Tyrosine. Tetrahydrobiopterin + L-Phenylalanine + Oxygen <=> Dihydrobiopterin + L-Tyrosine + H2O (R01795, EC 1.14.16.1). Catalysed by phenylalanine-4-hydroxylase: PAH (136130506).
L-Tyrosine + 3,4-Dihydroxy-L-phenylalanine <=> Dopaquinone. 3,4-Dihydroxy-L-phenylalanine + L-Tyrosine + Oxygen <=> Dopaquinone + 3,4-Dihydroxy-L-phenylalanine + H2O (R02078, EC 1.14.18.1). Catalysed by tyrosinase: TYR.
3-(4-Hydroxyphenyl)pyruvate <=> 2-Hydroxy-3-(4-hydroxyphenyl)propenoate (R03342, EC 5.3.2.1). Catalysed by phenylpyruvate tautomerase: MIF.
4-Hydroxyphenylacetaldehyde <=> 4-Hydroxyphenylacetate. 4-Hydroxyphenylacetaldehyde + NAD+ + H2O <=> 4-Hydroxyphenylacetate + NADH + H+ (R02695, EC 1.2.1.5). Catalysed by aldehyde dehydrogenase (NAD(P)+): 136127060, ALDH3B1, ALDH3A1.
4-Hydroxyphenylacetaldehyde <=> 4-Hydroxyphenylacetate. 4-Hydroxyphenylacetaldehyde + NADP+ + H2O <=> 4-Hydroxyphenylacetate + NADPH + H+ (R02697, EC 1.2.1.5). Catalysed by aldehyde dehydrogenase (NAD(P)+): 136127060, ALDH3B1, ALDH3A1.
4-Coumaryl alcohol <=> p-Hydroxyphenyl lignin (R04007, EC 1.11.1.7). Catalysed by peroxiredoxin 6: PRDX6 (136122355).
Coniferyl alcohol <=> Guaiacyl lignin (R02596, EC 1.11.1.7). Catalysed by peroxiredoxin 6: PRDX6.
Sinapyl alcohol <=> Syringyl lignin (R03919, EC 1.11.1.7). Catalysed by peroxiredoxin 6: PRDX6.
cis-Aconitate <=> Itaconate. cis-Aconitate <=> Itaconate + CO2 (R02243, EC 4.1.1.6). Catalysed by aconitate decarboxylase: ACOD1 (136137550).
Citrate <=> beta-Citryl-L-glutamate. ATP + Citrate + L-Glutamate <=> ADP + Orthophosphate + beta-Citryl-L-glutamate (R10677, EC 6.3.1.17). Catalysed by beta-citrylglutamate/N-acetylaspartylglutamate synthase: RIMKLB (136131020), 136141863.
3-Phospho-D-glyceroyl phosphate <=> 2,3-Bisphospho-D-glycerate (R01662, EC 5.4.2.4). Catalysed by bisphosphoglycerate/phosphoglycerate mutase: BPGM, 136136837.
2,3-Bisphospho-D-glycerate <=> 3-Phospho-D-glycerate. 2,3-Bisphospho-D-glycerate + Protein histidine <=> 3-Phospho-D-glycerate + Protein N(tau)-phospho-L-histidine (R01516, EC 5.4.2.11). Catalysed by bisphosphoglycerate/phosphoglycerate mutase: BPGM, 136136837.
2,3-Bisphospho-D-glycerate <=> 2-Phospho-D-glycerate. 2,3-Bisphospho-D-glycerate + H2O <=> 2-Phospho-D-glycerate + Orthophosphate (R09532, EC 3.1.3.80). Catalysed by multiple inositol-polyphosphate phosphatase / 2,3-bisphosphoglycerate 3-phosphatase: MINPP1 (136136477).
D-Ribulose 5-phosphate <=> D-Ribulose. ATP + D-Ribulose <=> ADP + D-Ribulose 5-phosphate (R01526, EC 2.7.1.47). Catalysed by D-ribulokinase: FGGY (136122437).
GTP <=> GMP. GTP + H2O <=> GMP + Diphosphate (R00426, EC 3.6.1.9). Catalysed by ectonucleotide pyrophosphatase/phosphodiesterase family member 1/3: ENPP3, ENPP1.
GMP <=> GDP. GDP + H2O <=> GMP + Orthophosphate (R00328, EC 3.6.1.5, 3.6.1.6). Catalysed by apyrase: ENTPD8, ENTPD3, ENTPD1; ectonucleoside triphosphate diphosphohydrolase 5/6: ENTPD6 (136135364), ENTPD5 (136142799); soluble calcium-activated nucleotidase 1: CANT1 (136138594); ectonucleoside triphosphate diphosphohydrolase 4: ENTPD4 (136124371).
GDP <=> GTP. GTP + H2O <=> GDP + Orthophosphate (R00335, EC 3.6.1.5). Catalysed by apyrase: ENTPD8, ENTPD3, ENTPD1.
Guanosine 3'-diphosphate 5'-triphosphate <=> Guanosine 3',5'-bis(diphosphate). Guanosine 3'-diphosphate 5'-triphosphate + H2O <=> Guanosine 3',5'-bis(diphosphate) + Orthophosphate (R03409, EC 3.6.1.11). Catalysed by exopolyphosphatase: PRUNE1 (136129745).
GDP <=> GTP. GTP + Pyruvate <=> GDP + Phosphoenolpyruvate (R00430, EC 2.7.1.40). Catalysed by pyruvate kinase: PKM; pyruvate kinase isozymes R/L: PKLR.
GTP <=> 3',5'-Cyclic GMP. GTP <=> 3',5'-Cyclic GMP + Diphosphate (R00434, EC 4.6.1.1, 4.6.1.2). Catalysed by adenylate cyclase 1: ADCY1 (136128092); adenylate cyclase 2: ADCY2 (136121362); adenylate cyclase 3: ADCY3 (136133971); adenylate cyclase 4: ADCY4 (136119154); adenylate cyclase 5: ADCY5 (136122921); adenylate cyclase 6: ADCY6 (136131503); adenylate cyclase 7: ADCY7 (136140403); adenylate cyclase 8: ADCY8 (136137279); adenylate cyclase 9: ADCY9 (136134798); guanylate cyclase soluble subunit alpha: GUCY1A1 (136123570), GUCY1A2 (136126720); guanylate cyclase soluble subunit beta: GUCY1B1 (136123959), 136137513; heat-stable enterotoxin receptor: GUCY2C (136130402); guanylate cyclase 2D/E: 136126929, GUCY2D (136138435); guanylate cyclase 2F: GUCY2F (136142224); atrial natriuretic peptide receptor 1: NPR1 (136119467); atrial natriuretic peptide receptor 2: NPR2 (136124668).
3',5'-Cyclic GMP <=> GMP. 3',5'-Cyclic GMP + H2O <=> GMP (R01234, EC 3.1.4.17, 3.1.4.35). Catalysed by rod cGMP-specific 3',5'-cyclic phosphodiesterase subunit alpha: PDE6A (136120945); cGMP-inhibited 3',5'-cyclic phosphodiesterase B: PDE3B (136126524); dual 3',5'-cyclic-AMP and -GMP phosphodiesterase 11: PDE11A (136125331); calcium/calmodulin-dependent 3',5'-cyclic nucleotide phosphodiesterase: PDE1A (136125866), PDE1C (136128595), PDE1B (136131544); rod cGMP-specific 3',5'-cyclic phosphodiesterase subunit beta: PDE6B (136123620); cone cGMP-specific 3',5'-cyclic phosphodiesterase subunit alpha': PDE6C (136135919); retinal rod rhodopsin-sensitive cGMP 3',5'-cyclic phosphodiesterase subunit delta: PDE6D (136125879); retinal rod rhodopsin-sensitive cGMP 3',5'-cyclic phosphodiesterase subunit gamma: PDE6G (136138758); retinal cone rhodopsin-sensitive cGMP 3',5'-cyclic phosphodiesterase subunit gamma: PDE6H (136131136); high affinity cGMP-specific 3',5'-cyclic phosphodiesterase 9: PDE9A (136122130); cGMP-specific 3',5'-cyclic phosphodiesterase: PDE5A (136123088); cGMP-dependent 3',5'-cyclic phosphodiesterase: PDE2A (136126799); cAMP and cAMP-inhibited cGMP 3',5'-cyclic phosphodiesterase 10: PDE10A (136132320); cGMP-inhibited 3',5'-cyclic phosphodiesterase A: PDE3A (136130605).
Guanine <=> GMP. GMP + Diphosphate <=> Guanine + 5-Phospho-alpha-D-ribose 1-diphosphate (R01229, EC 2.4.2.8). Catalysed by hypoxanthine phosphoribosyltransferase: 136125510, HPRT1 (136142900).
Xanthine <=> Xanthosine 5'-phosphate. Xanthosine 5'-phosphate + Diphosphate <=> Xanthine + 5-Phospho-alpha-D-ribose 1-diphosphate (R02142, EC 2.4.2.8). Catalysed by hypoxanthine phosphoribosyltransferase: 136125510, HPRT1.
Xanthosine 5'-phosphate <=> Xanthosine. Xanthosine 5'-phosphate + H2O <=> Xanthosine + Orthophosphate (R02719, EC 3.1.3.5). Catalysed by 5'-nucleotidase: NT5C1A, NT5C1B, NT5DC4, NT5C2, NT5C, NT5M; 5'-nucleotidase: NT5E.
Xanthosine <=> Xanthine. Xanthosine + Orthophosphate <=> Xanthine + alpha-D-Ribose 1-phosphate (R02297, EC 2.4.2.1). Catalysed by purine-nucleoside phosphorylase: PNP.
1-Methylxanthine <=> 1,7-Dimethylxanthine. 1,7-Dimethylxanthine <=> 1-Methylxanthine (R07943, EC 1.14.14.1). Catalysed by cytochrome P450 family 1 subfamily A2: 136117874.
1,7-Dimethylxanthine <=> 5-Acetylamino-6-formylamino-3-methyluracil (R07940, EC 2.3.1.5). Catalysed by arylamine N-acetyltransferase: 136141779.
1,7-Dimethylxanthine <=> 1,7-Dimethyluric acid (R07945, EC 1.14.14.1). Catalysed by cytochrome P450 family 1 subfamily A2: 136117874.
1,7-Dimethylxanthine <=> 1,7-Dimethyluric acid. 1,7-Dimethylxanthine + Oxygen + H2O <=> 1,7-Dimethyluric acid + Hydrogen peroxide (R07977, EC 1.17.3.2). Catalysed by xanthine dehydrogenase/oxidase: XDH.
dGTP <=> dGMP. dGTP + H2O <=> dGMP + Diphosphate (R01855, EC 3.6.1.-). Catalysed by XTP/dITP diphosphohydrolase: ITPA (136134862).
Deoxyguanosine <=> dGMP. ATP + Deoxyguanosine <=> ADP + dGMP (R01967, EC 2.7.1.113). Catalysed by deoxycitidine/deoxyadenosine/deoxyguanosine kinase: DCK (136123472); deoxyguanosine kinase: DGUOK (136133781).
Deoxyguanosine <=> dGMP. dGMP + H2O <=> Deoxyguanosine + Orthophosphate (R01968, EC 3.1.3.5, 3.1.3.89). Catalysed by 5'-nucleotidase: NT5C1A, NT5C1B, NT5DC4, NT5C2, NT5C, NT5M; 5'-deoxynucleotidase: HDDC2 (136132137); 5'-nucleotidase: NT5E.
Deoxyguanosine <=> Guanine. Deoxyguanosine + Orthophosphate <=> Guanine + 2-Deoxy-D-ribose 1-phosphate (R01969, EC 2.4.2.1). Catalysed by purine-nucleoside phosphorylase: PNP.
Dihydrofolate <=> Folate. Dihydrofolate + NAD+ <=> Folate + NADH + H+ (R02235, EC 1.5.1.3). Catalysed by dihydrofolate reductase: DHFR, 136126818.
Folate <=> Tetrahydrofolate. Tetrahydrofolate + 2 NAD+ <=> Folate + 2 NADH + 2 H+ (R00937, EC 1.5.1.3). Catalysed by dihydrofolate reductase: DHFR, 136126818.
Tetrahydrofolate <=> 10-Formyltetrahydrofolate. 10-Formyltetrahydrofolate + NADP+ + H2O <=> Tetrahydrofolate + CO2 + NADPH + H+ (R00941, EC 1.5.1.6). Catalysed by formyltetrahydrofolate dehydrogenase: ALDH1L1 (136129448), ALDH1L2 (136131553).
5,10-Methylenetetrahydrofolate <=> 5-Methyltetrahydrofolate. 5-Methyltetrahydrofolate + NADP+ <=> 5,10-Methylenetetrahydrofolate + NADPH + H+ (R01224, EC 1.5.1.53). Catalysed by methylenetetrahydrofolate reductase (NADPH): MTHFR (136121646).
Tetrahydrofolate <=> Folinic acid. Folinic acid + L-Glutamate <=> Tetrahydrofolate + N-Formyl-L-glutamate (R03189, EC 2.1.2.5). Catalysed by glutamate formiminotransferase / formiminotetrahydrofolate cyclodeaminase: FTCD.
Folinic acid <=> 5,10-Methenyltetrahydrofolate. ATP + Folinic acid + H+ <=> ADP + Orthophosphate + 5,10-Methenyltetrahydrofolate (R02301, EC 6.3.3.2). Catalysed by 5-formyltetrahydrofolate cyclo-ligase: MTHFS (136119233).
5,10-Methenyltetrahydrofolate <=> 5-Formiminotetrahydrofolate. 5-Formiminotetrahydrofolate + H+ <=> 5,10-Methenyltetrahydrofolate + Ammonia (R02302, EC 4.3.1.4). Catalysed by glutamate formiminotransferase / formiminotetrahydrofolate cyclodeaminase: FTCD.
Tetrahydrofolate <=> 10-Formyltetrahydrofolate. L-Methionyl-tRNA + 10-Formyltetrahydrofolate <=> Tetrahydrofolate + N-Formylmethionyl-tRNA (R03940, EC 2.1.2.9). Catalysed by methionyl-tRNA formyltransferase: MTFMT (136118748).
Tetrahydrofolate <=> 5,10-Methenyltetrahydrofolate. 5'-Phosphoribosylglycinamide + 5,10-Methenyltetrahydrofolate + H2O <=> 5'-Phosphoribosyl-N-formylglycinamide + Tetrahydrofolate (R04326, EC 2.1.2.2). Catalysed by phosphoribosylamine--glycine ligase / phosphoribosylglycinamide formyltransferase / phosphoribosylformylglycinamidine cyclo-ligase: GART.
Folate <=> Tetrahydrofolate. Tetrahydrofolate + 2 NADP+ <=> Folate + 2 NADPH + 2 H+ (R00940, EC 1.5.1.3). Catalysed by dihydrofolate reductase: DHFR, 136126818.
Dihydrofolate <=> Folate. Dihydrofolate + NADP+ <=> Folate + NADPH + H+ (R02236, EC 1.5.1.3). Catalysed by dihydrofolate reductase: DHFR, 136126818.
L-Methionine <=> 4-Methylthio-2-oxobutanoic acid. L-Methionine + H2O + Oxygen <=> 4-Methylthio-2-oxobutanoic acid + Ammonia + Hydrogen peroxide (R00648, EC 1.4.3.2). Catalysed by L-amino-acid oxidase: 136125615, IL4I1.
Methanethiol <=> Hydrogen sulfide. Methanethiol + Oxygen + H2O <=> Hydrogen sulfide + Formaldehyde + Hydrogen peroxide (R01851, EC 1.8.3.4). Catalysed by methanethiol oxidase: SELENBP1 (136122818).
Thiosulfate <=> Sulfite. Thiosulfate + Cyanide ion <=> Sulfite + Thiocyanate (R01931, EC 2.8.1.1). Catalysed by thiosulfate/3-mercaptopyruvate sulfurtransferase: MPST, TST.
ADP <=> AMP. ADP + H2O <=> AMP + Orthophosphate (R00122, EC 3.6.1.5). Catalysed by apyrase: ENTPD8, ENTPD3, ENTPD1.
AMP <=> Adenosine. ATP + Adenosine <=> ADP + AMP (R00185, EC 2.7.1.20). Catalysed by adenosine kinase: ADK (136135907).
Adenosine <=> Adenine. Adenosine + Orthophosphate <=> Adenine + alpha-D-Ribose 1-phosphate (R01561, EC 2.4.2.1). Catalysed by purine-nucleoside phosphorylase: PNP.
AMP <=> Adenine. AMP + Diphosphate <=> Adenine + 5-Phospho-alpha-D-ribose 1-diphosphate (R00190, EC 2.4.2.7). Catalysed by adenine phosphoribosyltransferase: APRT (136141519).
P1,P4-Bis(5'-adenosyl)tetraphosphate <=> ATP. P1,P4-Bis(5'-adenosyl)tetraphosphate + H2O <=> ATP + AMP (R00184, EC 3.6.1.17). Catalysed by bis(5'-nucleosidyl)-tetraphosphatase: NUDT2 (136124749).
ATP <=> AMP. ATP + H2O <=> AMP + Diphosphate (R00087, EC 3.6.1.9). Catalysed by ectonucleotide pyrophosphatase/phosphodiesterase family member 1/3: ENPP3, ENPP1.
ATP <=> 3',5'-Cyclic AMP. ATP <=> 3',5'-Cyclic AMP + Diphosphate (R00089, EC 4.6.1.1). Catalysed by adenylate cyclase 1: ADCY1; adenylate cyclase 2: ADCY2; adenylate cyclase 3: ADCY3; adenylate cyclase 4: ADCY4; adenylate cyclase 5: ADCY5; adenylate cyclase 6: ADCY6; adenylate cyclase 7: ADCY7; adenylate cyclase 8: ADCY8; adenylate cyclase 9: ADCY9.
3',5'-Cyclic AMP <=> AMP. 3',5'-Cyclic AMP + H2O <=> AMP (R00191, EC 3.1.4.17, 3.1.4.53). Catalysed by cAMP-specific phosphodiesterase 4: PDE4D (136119965), PDE4A (136120072), PDE4C (136120084), PDE4B (136129561); cGMP-inhibited 3',5'-cyclic phosphodiesterase B: PDE3B; dual 3',5'-cyclic-AMP and -GMP phosphodiesterase 11: PDE11A; calcium/calmodulin-dependent 3',5'-cyclic nucleotide phosphodiesterase: PDE1A, PDE1C, PDE1B; cGMP-dependent 3',5'-cyclic phosphodiesterase: PDE2A; high affinity cAMP-specific 3',5'-cyclic phosphodiesterase 7: PDE7B (136131966), PDE7A (136136967); high affinity cAMP-specific and IBMX-insensitive 3',5'-cyclic phosphodiesterase 8: PDE8A (136118884), PDE8B (136120923); cAMP and cAMP-inhibited cGMP 3',5'-cyclic phosphodiesterase 10: PDE10A; cGMP-inhibited 3',5'-cyclic phosphodiesterase A: PDE3A.
dATP <=> dADP. dATP + Pyruvate <=> dADP + Phosphoenolpyruvate (R01138, EC 2.7.1.40). Catalysed by pyruvate kinase: PKM; pyruvate kinase isozymes R/L: PKLR.
dADP <=> dAMP. ATP + dAMP <=> ADP + dADP (R01547, EC 2.7.4.3). Catalysed by adenylate kinase: AK7, 136120433, AK5, AK2, AK4, AK1, AK8; adenylate kinase: AK6, 136125044; adenylate/nucleoside-diphosphate kinase: AK9.
dAMP <=> Deoxyadenosine. dAMP + H2O <=> Deoxyadenosine + Orthophosphate (R02088, EC 3.1.3.5, 3.1.3.89). Catalysed by 5'-nucleotidase: NT5C1A, NT5C1B, NT5DC4, NT5C2, NT5C, NT5M; 5'-deoxynucleotidase: HDDC2; 5'-nucleotidase: NT5E.
Deoxyadenosine <=> Deoxyinosine. Deoxyadenosine + H2O <=> Deoxyinosine + Ammonia (R02556, EC 3.5.4.4). Catalysed by adenosine deaminase: ADA; adenosine deaminase CECR1: ADA2.
Deoxyadenosine <=> Adenine. Deoxyadenosine + Orthophosphate <=> Adenine + 2-Deoxy-D-ribose 1-phosphate (R02557, EC 2.4.2.1). Catalysed by purine-nucleoside phosphorylase: PNP.
dAMP <=> Deoxyadenosine. ATP + Deoxyadenosine <=> ADP + dAMP (R02089, EC 2.7.1.76). Catalysed by deoxycitidine/deoxyadenosine/deoxyguanosine kinase: DCK.
Sulfite <=> Sulfate. Sulfite + Oxygen + H2O <=> Sulfate + Hydrogen peroxide (R00533, EC 1.8.3.1). Catalysed by sulfite oxidase: SUOX (136130919).
Hydrogen sulfide <=> S-Sulfanylglutathione. Hydrogen sulfide + Glutathione + Quinone <=> S-Sulfanylglutathione + Hydroquinone (R11929, EC 1.8.5.8). Catalysed by eukaryotic sulfide quinone oxidoreductase: SQOR (136118064).
S-Sulfanylglutathione <=> Sulfite. S-Sulfanylglutathione + Oxygen + H2O <=> Glutathione + Sulfite (R08678, EC 1.13.11.18). Catalysed by sulfur dioxygenase: ETHE1 (136140649).
Cob(I)yrinate a,c diamide <=> Adenosyl cobyrinate a,c diamide. Cob(I)yrinate a,c diamide + ATP <=> Adenosyl cobyrinate a,c diamide + Triphosphate (R05220, EC 2.5.1.17). Catalysed by cob(I)alamin adenosyltransferase: MMAB.
1-(5'-Phosphoribosyl)-5-amino-4-imidazolecarboxamide <=> 5-Amino-4-imidazolecarboxyamide. 1-(5'-Phosphoribosyl)-5-amino-4-imidazolecarboxamide + Diphosphate <=> 5-Amino-4-imidazolecarboxyamide + 5-Phospho-alpha-D-ribose 1-diphosphate (R04378, EC 2.4.2.7). Catalysed by adenine phosphoribosyltransferase: APRT.
Hypoxanthine <=> Deoxyinosine. Deoxyinosine + Orthophosphate <=> Hypoxanthine + 2-Deoxy-D-ribose 1-phosphate (R02748, EC 2.4.2.1). Catalysed by purine-nucleoside phosphorylase: PNP.
IMP <=> Hypoxanthine. IMP + Diphosphate <=> Hypoxanthine + 5-Phospho-alpha-D-ribose 1-diphosphate (R01132, EC 2.4.2.8). Catalysed by hypoxanthine phosphoribosyltransferase: 136125510, HPRT1.
IMP <=> GMP. IMP + Ammonia + NADP+ <=> GMP + NADPH + H+ (R01134, EC 1.7.1.7). Catalysed by GMP reductase: GMPR2 (136118154), GMPR (136129153).
Dimethylallyl diphosphate <=> tRNA containing 6-isopentenyladenosine. Dimethylallyl diphosphate + tRNA adenine <=> Diphosphate + tRNA containing 6-isopentenyladenosine (R01122, EC 2.5.1.75). Catalysed by tRNA dimethylallyltransferase: TRIT1 (136124850).
3-Methyl-2-oxobutanoic acid <=> [Dihydrolipoyllysine-residue (2-methylpropanoyl)transferase] S-(2-methylpropanoyl)dihydrolipoyllysine. 3-Methyl-2-oxobutanoic acid + Enzyme N6-(lipoyl)lysine <=> [Dihydrolipoyllysine-residue (2-methylpropanoyl)transferase] S-(2-methylpropanoyl)dihydrolipoyllysine + CO2 (R01701, EC 1.2.4.4). Catalysed by 2-oxoisovalerate dehydrogenase E1 component subunit alpha: BCKDHA; 2-oxoisovalerate dehydrogenase E1 component subunit beta: BCKDHB.
2-Oxobutanoate <=> 2-(alpha-Hydroxypropyl)thiamine diphosphate. 2-Oxobutanoate + Thiamin diphosphate <=> 2-(alpha-Hydroxypropyl)thiamine diphosphate + CO2 (R10996, EC 1.2.4.4). Catalysed by 2-oxoisovalerate dehydrogenase E1 component subunit alpha: BCKDHA; 2-oxoisovalerate dehydrogenase E1 component subunit beta: BCKDHB.
2-(alpha-Hydroxypropyl)thiamine diphosphate <=> Enzyme N6-(S-propyldihydrolipoyl)lysine. 2-(alpha-Hydroxypropyl)thiamine diphosphate + Enzyme N6-(lipoyl)lysine <=> Enzyme N6-(S-propyldihydrolipoyl)lysine + Thiamin diphosphate (R10997, EC 1.2.4.4). Catalysed by 2-oxoisovalerate dehydrogenase E1 component subunit alpha: BCKDHA; 2-oxoisovalerate dehydrogenase E1 component subunit beta: BCKDHB.
(S)-3-Methyl-2-oxopentanoic acid <=> [Dihydrolipoyllysine-residue (2-methylpropanoyl)transferase] S-(2-methylbutanoyl)dihydrolipoyllysine. (S)-3-Methyl-2-oxopentanoic acid + Enzyme N6-(lipoyl)lysine <=> [Dihydrolipoyllysine-residue (2-methylpropanoyl)transferase] S-(2-methylbutanoyl)dihydrolipoyllysine + CO2 (R04225, EC 1.2.4.4). Catalysed by 2-oxoisovalerate dehydrogenase E1 component subunit alpha: BCKDHA; 2-oxoisovalerate dehydrogenase E1 component subunit beta: BCKDHB.
(S)-2-Methylbutanoyl-CoA <=> [Dihydrolipoyllysine-residue (2-methylpropanoyl)transferase] S-(2-methylbutanoyl)dihydrolipoyllysine. (S)-2-Methylbutanoyl-CoA + Enzyme N6-(dihydrolipoyl)lysine <=> CoA + [Dihydrolipoyllysine-residue (2-methylpropanoyl)transferase] S-(2-methylbutanoyl)dihydrolipoyllysine (R03174, EC 2.3.1.168). Catalysed by 2-oxoisovalerate dehydrogenase E2 component (dihydrolipoyl transacylase): DBT.
D-Fructose <=> D-Fructose 6-phosphate. ATP + D-Fructose <=> ADP + D-Fructose 6-phosphate (R00760, EC 2.7.1.1). Catalysed by hexokinase: HK3, HK2, HKDC1, HK1.
D-Fructose <=> D-Fructose 1-phosphate. ATP + D-Fructose <=> ADP + D-Fructose 1-phosphate (R00866, EC 2.7.1.3). Catalysed by ketohexokinase: KHK (136133756).
D-Fructose 1-phosphate <=> Glycerone phosphate. D-Fructose 1-phosphate <=> Glycerone phosphate + D-Glyceraldehyde (R02568, EC 4.1.2.13). Catalysed by fructose-bisphosphate aldolase, class I: ALDOB, ALDOA, ALDOC.
alpha-D-Glucose <=> beta-D-Glucose (R01602, EC 5.1.3.3). Catalysed by aldose 1-epimerase: GALM.
beta-D-Glucose <=> beta-D-Glucose 6-phosphate. ATP + beta-D-Glucose <=> ADP + beta-D-Glucose 6-phosphate (R01600, EC 2.7.1.1, 2.7.1.2). Catalysed by hexokinase: HK3, HK2, HKDC1, HK1; glucokinase: GCK.
beta-D-Glucose <=> beta-D-Glucose 6-phosphate. beta-D-Glucose + ADP <=> beta-D-Glucose 6-phosphate + AMP (R09086, EC 2.7.1.147). Catalysed by ADP-dependent glucokinase: ADPGK.
alpha-D-Glucose <=> Dextrin. Dextrin + H2O <=> D-Glucose + Dextrin (R01791, EC 3.2.1.10, 3.2.1.3). Catalysed by sucrase-isomaltase: SI (136122824); maltase-glucoamylase: 136127961.
alpha-D-Glucose 6-phosphate <=> alpha-D-Glucose. alpha-D-Glucose 6-phosphate + H2O <=> alpha-D-Glucose + Orthophosphate (R01788, EC 3.1.3.9). Catalysed by glucose-6-phosphatase: G6PC2 (136126056), G6PC1 (136138496), G6PC3 (136138660).
(Man)1 (Ser/Thr)1 <=> (GlcNAc)1 (Man)1 (Ser/Thr)1. UDP-N-acetyl-D-glucosamine + G13027 <=> UDP + G13026 (R07619, EC 2.4.1.-). Catalysed by beta-1,2-N-acetylglucosaminyltransferase: POMGNT1 (136132699).
(GlcNAc)1 (Man)1 (Ser/Thr)1 <=> (GlcNAc)2 (Man)1 (Ser/Thr)1. UDP-N-acetyl-D-glucosamine + G13026 <=> UDP + G13028 (R07621, EC 2.4.1.-). Catalysed by mannosyl alpha-1,6-glycoprotein beta-1,6-N-acetyl-glucosaminyltransferase, isozyme B: MGAT5B.
CTP <=> CMP. CTP + H2O <=> CMP + Diphosphate (R00515, EC 3.6.1.9, 3.6.1.-). Catalysed by ectonucleotide pyrophosphatase/phosphodiesterase family member 1/3: ENPP3, ENPP1; putative bifunctional nucleoside triphosphate pyrophosphatase / methyltransferase: 136142635.
CMP <=> Cytidine. CMP + H2O <=> Cytidine + Orthophosphate (R00511, EC 3.1.3.5). Catalysed by 5'-nucleotidase: NT5C1A, NT5C1B, NT5DC4, NT5C2, NT5C, NT5M; 5'-nucleotidase: NT5E.
Cytidine <=> Uridine. Cytidine + H2O <=> Uridine + Ammonia (R01878, EC 3.5.4.5). Catalysed by cytidine deaminase: CDA (136125109).
Malonate <=> Malonyl-CoA. ATP + Malonate + CoA <=> AMP + Diphosphate + Malonyl-CoA (R12300, EC 6.2.1.76, 6.2.1.-). Catalysed by malonyl-CoA/methylmalonyl-CoA synthetase: ACSF3.
CMP <=> Cytidine. ATP + Cytidine <=> ADP + CMP (R00513, EC 2.7.1.48). Catalysed by uridine kinase: UCK1 (136124252), UCK2 (136128465), UCKL1 (136134546).
CMP <=> Cytidine. UTP + Cytidine <=> UDP + CMP (R00516). Catalysed by uridine kinase: UCK1, UCK2, UCKL1.
CMP <=> Cytidine. GTP + Cytidine <=> GDP + CMP (R00517, EC 2.7.1.48). Catalysed by uridine kinase: UCK1, UCK2, UCKL1.
CMP <=> Cytidine. dATP + Cytidine <=> dADP + CMP (R01548). Catalysed by uridine kinase: UCK1, UCK2, UCKL1.
CMP <=> Cytidine. dGTP + Cytidine <=> dGDP + CMP (R02091). Catalysed by uridine kinase: UCK1, UCK2, UCKL1.
CMP <=> Cytidine. dCTP + Cytidine <=> dCDP + CMP (R02371). Catalysed by uridine kinase: UCK1, UCK2, UCKL1.
CMP <=> Cytidine. dUTP + Cytidine <=> dUDP + CMP (R02372). Catalysed by uridine kinase: UCK1, UCK2, UCKL1.
CTP <=> CDP. CTP + H2O <=> CDP + Orthophosphate (R00569, EC 3.6.1.5). Catalysed by apyrase: ENTPD8, ENTPD3, ENTPD1.
CDP <=> CMP. ATP + CMP <=> ADP + CDP (R00512, EC 2.7.4.14). Catalysed by UMP-CMP kinase: CMPK1.
CDP <=> CMP. CDP + H2O <=> CMP + Orthophosphate (R00514, EC 3.6.1.5). Catalysed by apyrase: ENTPD8, ENTPD3, ENTPD1.
dCTP <=> dCMP. dCTP + H2O <=> dCMP + Diphosphate (R01668, EC 3.6.1.12). Catalysed by dCTP diphosphatase: DCTPP1 (136135484).
UTP <=> UDP. UTP + H2O <=> UDP + Orthophosphate (R00159, EC 3.6.1.5). Catalysed by apyrase: ENTPD8, ENTPD3, ENTPD1.
dUDP <=> dUMP. ATP + dUMP <=> ADP + dUDP (R02098, EC 2.7.4.9). Catalysed by dTMP kinase: DTYMK.
dUMP <=> dCMP. dCMP + H2O <=> dUMP + Ammonia (R01663, EC 3.5.4.12). Catalysed by dCMP deaminase: DCTD (136141811).
L-Lysine + Biotin <=> Biocytin. Biocytin + H2O <=> Biotin + L-Lysine (R01077, EC 3.5.1.12). Catalysed by biotinidase: BTD (136122415).
D-Proline <=> 1-Pyrroline-2-carboxylate. D-Proline + Oxygen <=> 1-Pyrroline-2-carboxylate + Hydrogen peroxide (R02894, EC 1.4.3.3). Catalysed by D-amino-acid oxidase: DAO.
Cadaverine <=> 5-Aminopentanal. Cadaverine + H2O + Oxygen <=> 5-Aminopentanal + Ammonia + Hydrogen peroxide (R06740, EC 1.4.3.21). Catalysed by primary-amine oxidase: AOC3 (136138485), AOC2 (136138486).
(S)-2,3,4,5-Tetrahydropyridine-2-carboxylate <=> L-Pipecolate. L-Pipecolate + Oxygen <=> (S)-2,3,4,5-Tetrahydropyridine-2-carboxylate + Hydrogen peroxide (R02204, EC 1.5.3.7). Catalysed by sarcosine oxidase / L-pipecolate oxidase: PIPOX.
L-Serine <=> D-Serine (R00589, EC 5.1.1.18). Catalysed by serine racemase: SRR (136138817).
L-Serine <=> Dehydroalanine. L-Serine <=> Dehydroalanine + H2O (R00590, EC 4.3.1.17). Catalysed by L-serine/L-threonine ammonia-lyase: SDSL, SDS.
L-Serine <=> L-Cysteine. L-Serine + Hydrogen sulfide <=> L-Cysteine + H2O (R00891, EC 4.2.1.22). Catalysed by cystathionine beta-synthase: CBS.
L-Serine <=> 5,10-Methylenetetrahydromethanopterin. L-Serine + 5,6,7,8-Tetrahydromethanopterin <=> 5,10-Methylenetetrahydromethanopterin + Glycine + H2O (R09099, EC 2.1.2.1). Catalysed by glycine hydroxymethyltransferase: SHMT2, SHMT1.
Chitin <=> N-Acetyl-D-glucosamine. Chitin + H2O <=> N-Acetyl-D-glucosamine + Chitin (R01206, EC 3.2.1.14). Catalysed by chitinase: CHIT1 (136129550), CHIA (136134236).
N-Acetyl-D-glucosamine <=> N-Acetyl-D-mannosamine (R01207, EC 5.1.3.8). Catalysed by N-acylglucosamine 2-epimerase: RENBP (136142349).
Chitin <=> Chitobiose. Chitin + H2O <=> Chitobiose + Chitin (R02334, EC 3.2.1.14). Catalysed by chitinase: CHIT1, CHIA.
Chitobiose <=> N-Acetyl-D-glucosamine. Chitobiose + H2O <=> 2 N-Acetyl-D-glucosamine (R00022, EC 3.2.1.52). Catalysed by hexosaminidase: HEXA, HEXB.
Uroporphyrinogen I <=> Coproporphyrinogen I. Uroporphyrinogen I <=> Coproporphyrinogen I + 4 CO2 (R04972, EC 4.1.1.37). Catalysed by uroporphyrinogen decarboxylase: UROD.
Heme <=> Biliverdin. Heme + 3 [Reduced NADPH---hemoprotein reductase] + 3 Oxygen <=> Biliverdin + CO + Fe2+ + 3 [Oxidized NADPH---hemoprotein reductase] + 3 H2O (R00311, EC 1.14.14.18). Catalysed by heme oxygenase 1: HMOX1 (136130638).
Heme <=> Cytochrome c. Cytochrome c <=> Apocytochrome c + Heme (R02480, EC 4.4.1.17). Catalysed by cytochrome c heme-lyase: HCCS (136142903).
Heme <=> Heme O. Heme + H2O + trans,trans-Farnesyl diphosphate <=> Heme O + Diphosphate (R07411, EC 2.5.1.141). Catalysed by heme o synthase: COX10 (136138782).
Heme O <=> Heme A. Heme O + H2O + 2 Acceptor <=> Heme A + 2 Reduced acceptor (R07412, EC 1.17.99.9). Catalysed by heme a synthase: COX15 (136136139).
L-Proline <=> Hydroxyproline. L-Proline + 2-Oxoglutarate + Oxygen <=> Hydroxyproline + Succinate + CO2 (R01252, EC 1.14.11.2). Catalysed by prolyl 4-hydroxylase: P4HA2 (136119958), P4HA3 (136126849), P4HA1 (136136433).
Hydroxyproline <=> L-1-Pyrroline-3-hydroxy-5-carboxylate. Hydroxyproline + NAD+ <=> L-1-Pyrroline-3-hydroxy-5-carboxylate + NADH + H+ (R03291, EC 1.5.1.2). Catalysed by pyrroline-5-carboxylate reductase: PYCR3, PYCR1.
Hydroxyproline <=> L-1-Pyrroline-3-hydroxy-5-carboxylate. Hydroxyproline + NADP+ <=> L-1-Pyrroline-3-hydroxy-5-carboxylate + NADPH + H+ (R03293, EC 1.5.1.2). Catalysed by pyrroline-5-carboxylate reductase: PYCR3, PYCR1.
Hydroxyproline <=> L-1-Pyrroline-3-hydroxy-5-carboxylate. Hydroxyproline + Quinone <=> L-1-Pyrroline-3-hydroxy-5-carboxylate + Hydroquinone (R03295, EC 1.5.5.3). Catalysed by hydroxyproline dehydrogenase: PRODH2 (136141229).
alpha-D-Ribose 1-phosphate <=> D-Ribose 5-phosphate (R01057, EC 5.4.2.2, 5.4.2.7). Catalysed by phosphoglucomutase: PGM1; phosphoglucomutase / phosphopentomutase: PGM2.
UMP <=> UTP. UTP + H2O <=> UMP + Diphosphate (R00662, EC 3.6.1.9, 3.6.1.-). Catalysed by ectonucleotide pyrophosphatase/phosphodiesterase family member 1/3: ENPP3, ENPP1; putative bifunctional nucleoside triphosphate pyrophosphatase / methyltransferase: 136142635.
UMP <=> Uridine. UMP + H2O <=> Uridine + Orthophosphate (R00963, EC 3.1.3.5). Catalysed by 5'-nucleotidase: NT5C1A, NT5C1B, NT5DC4, NT5C2, NT5C, NT5M; 5'-nucleotidase: NT5E.
UMP <=> Uridine. UTP + Uridine <=> UDP + UMP (R00967). Catalysed by uridine kinase: UCK1, UCK2, UCKL1.
UMP <=> Uridine. GTP + Uridine <=> GDP + UMP (R00968, EC 2.7.1.48). Catalysed by uridine kinase: UCK1, UCK2, UCKL1.
UMP <=> Uridine. ITP + Uridine <=> IDP + UMP (R00970). Catalysed by uridine kinase: UCK1, UCK2, UCKL1.
UMP <=> Uridine. dGTP + Uridine <=> dGDP + UMP (R01880). Catalysed by uridine kinase: UCK1, UCK2, UCKL1.
UMP <=> Uridine. dTTP + Uridine <=> dTDP + UMP (R02097). Catalysed by uridine kinase: UCK1, UCK2, UCKL1.
UMP <=> Uridine. dCTP + Uridine <=> dCDP + UMP (R02327). Catalysed by uridine kinase: UCK1, UCK2, UCKL1.
UMP <=> Uridine. dUTP + Uridine <=> dUDP + UMP (R02332). Catalysed by uridine kinase: UCK1, UCK2, UCKL1.
Riboflavin <=> FMN. FMN + H2O <=> Riboflavin + Orthophosphate (R00548, EC 3.1.3.2). Catalysed by tartrate-resistant acid phosphatase type 5: ACP5 (136120546); lysosomal acid phosphatase: ACP2 (136126364).
FAD <=> FMN. FAD + H2O <=> AMP + FMN (R00160, EC 3.6.1.9). Catalysed by ectonucleotide pyrophosphatase/phosphodiesterase family member 1/3: ENPP3, ENPP1.
Thiamin diphosphate <=> Thiamin monophosphate. Thiamin diphosphate + H2O <=> Thiamin monophosphate + Orthophosphate (R00615, EC 3.6.1.15). Catalysed by nucleoside-triphosphatase: NTPCR.
